One subsystem of Model Exported from COBRA Toolbox (emilpaulitz/PCM), a genome-scale metabolic model of an organism or community that the file does not name: 6 reactions and 2 genes.

1. ATP:GDP phosphotransferase, EC 2.7.4.6
   Adenosine 5-triphosphate + Guanosine diphosphate + 0.00284732 prot_G01495 → Adenosine 5-diphosphate + Guanosine triphosphate  (chloroplast)
   Genes: ATJea_5G62020

2. ATP:GMP phosphotransferase (reversible), EC 2.7.4.8
   Adenosine 5-diphosphate + 2 H+, proton + Guanosine diphosphate + 0.126103 prot_Q94JM2 → Adenosine 5-triphosphate + GMP  (chloroplast)
   Genes: At3g06200
   Note: Imported from aragem model, gpr from Uniprot

3. ATP:GMP phosphotransferase, EC 2.7.4.8
   Adenosine 5-triphosphate + GMP + 0.126103 prot_Q94JM2 → Adenosine 5-diphosphate + 2 H+, proton + Guanosine diphosphate  (chloroplast)
   Genes: At3g06200
   Note: Imported from aragem model, gpr from Uniprot

4. IMP:NAD+ oxidoreductase, EC 1.1.1.205
   H2O, water + H+, proton + Inosine 5-Monophosphate + NAD+ + 0.448082 prot_standard → NADH + Xanthosine 5'-phosphate  (chloroplast)
   Note: Evidence and GPR from Uniprot or BRENDA

5. IMP:NAD+ oxidoreductase (reversible), EC 1.1.1.205
   NADH + Xanthosine 5'-phosphate + 0.448082 prot_standard → H2O, water + H+, proton + Inosine 5-Monophosphate + NAD+  (chloroplast)
   Note: Evidence and GPR from Uniprot or BRENDA

6. xanthosine-5'-phosphate:L-glutamine amido-ligase (AMP-forming), EC 6.3.5.2
   H2O, water + Adenosine 5-triphosphate + Glutamine + Xanthosine 5'-phosphate + 0.448082 prot_standard → Adenosine 5-monophosphate + Diphosphate, Pyrophosphate + Glutamate + 2 H+, proton + GMP  (chloroplast)
   Note: Evidence and GPR from Uniprot or BRENDA

Subsystem: MetaCyc:guanosine ribonucleotides de novo biosynthesis